Cardiolipin Biosynthesis CL(22:6(4Z,7Z,10Z,13Z,16Z,19Z)/18:1(9Z)/18:2(9Z,12Z)/14:0) (SMP0241665)

Organism: Homo sapiens
Category: Metabolite Pathway / Metabolic

Reactions among these elements:
1. Dihydroxyacetone phosphate + NADH => Glycerol 3-phosphate + NAD; catalyst: Glycerol-3-phosphate dehydrogenase [NAD(+)], cytoplasmic (GPD1)
2. Docosahexaenoyl-CoA + Glycerol 3-phosphate => Coenzyme A + LysoPA(22:6(4Z,7Z,10Z,13Z,16Z,19Z)/0:0); catalyst: Glycerol-3-phosphate acyltransferase (GPAM)
3. LysoPA(22:6(4Z,7Z,10Z,13Z,16Z,19Z)/0:0) + Oleoyl-CoA => PA(22:6(4Z,7Z,10Z,13Z,16Z,19Z)/18:1(9Z)) + Coenzyme A; catalyst: 1-Acyl-sn-glycerol-3-phosphate acyltransferase epsilon (AGPAT5)
4. Cytidine triphosphate + PA(22:6(4Z,7Z,10Z,13Z,16Z,19Z)/18:1(9Z)) => Pyrophosphate + CDP-DG(22:6(4Z,7Z,10Z,13Z,16Z,19Z)/18:1(9Z)); catalyst: Phosphatidate cytidylyltransferase 2 (CDS2)
5. CDP-DG(22:6(4Z,7Z,10Z,13Z,16Z,19Z)/18:1(9Z)) + Glycerol 3-phosphate => PGP(22:6(4Z,7Z,10Z,13Z,16Z,19Z)/18:1(9Z)) + Cytidine monophosphate; catalyst: CDP-diacylglycerol--glycerol-3-phosphate 3-phosphatidyltransferase, mitochondrial (PGS1)

Proteins:
Glycerol-3-phosphate dehydrogenase [NAD(+)], cytoplasmic (GPD1, P21695); 1-Acyl-sn-glycerol-3-phosphate acyltransferase epsilon (AGPAT5, Q9NUQ2); Phosphatidate cytidylyltransferase 2 (CDS2, O95674); CDP-diacylglycerol--glycerol-3-phosphate 3-phosphatidyltransferase, mitochondrial (PGS1, Q32NB8); Phosphatidylglycerophosphatase and protein-tyrosine phosphatase 1 (PTPMT1, Q8WUK0); Cardiolipin synthase (CRLS1, Q9UJA2); Glycerol-3-phosphate acyltransferase

Genes in the diagram:
GPAM

Metabolites:
CDP-DG(22:6(4Z,7Z,10Z,13Z,16Z,19Z)/18:1(9Z)); Coenzyme A; Cytidine monophosphate; Cytidine triphosphate; Dihydroxyacetone phosphate; Docosahexaenoyl-CoA; Glycerol 3-phosphate; Hydrogen Ion; LysoPA(22:6(4Z,7Z,10Z,13Z,16Z,19Z)/0:0); NAD; NADH; Oleoyl-CoA; PA(22:6(4Z,7Z,10Z,13Z,16Z,19Z)/18:1(9Z)); PG(16:0/16:0); PGP(22:6(4Z,7Z,10Z,13Z,16Z,19Z)/18:1(9Z)); Phosphate; Pyrophosphate; Water

Summary:
Cardiolipin (CL) is an important component of the inner mitochondrial membrane where it constitutes about 20% of the total lipid composition. It is essential for the optimal function of numerous enzymes that are involved in mitochondrial energy metabolism (Wikipedia). Cardiolipin biosynthesis occurs mainly in the mitochondria, but there also exists an alternative synthesis route for CDP-diacylglycerol that takes place in the endoplasmic reticulum. This second route may supplement this pathway. All membrane-localized enzymes are coloured dark green in the image. First, dihydroxyacetone phosphate (or glycerone phosphate) from glycolysis is used by the cytosolic enzyme glycerol-3-phosphate dehydrogenase [NAD(+)] to synthesize sn-glycerol 3-phosphate. Second, the mitochondrial outer membrane enzyme glycerol-3-phosphate acyltransferase esterifies an acyl-group to the sn-1 position of sn-glycerol 3-phosphate to form 1-acyl-sn-glycerol 3-phosphate (lysophosphatidic acid or LPA). Third, the enzyme 1-acyl-sn-glycerol-3-phosphate acyltransferase converts LPA into phosphatidic acid (PA or 1,2-diacyl-sn-glycerol 3-phosphate) by esterifying an acyl-group to the sn-2 position of the glycerol backbone. PA is then transferred to the inner mitochondrial membrane to continue cardiolipin synthesis. Fourth, magnesium-dependent phosphatidate cytidylyltransferase catalyzes the conversion of PA into CDP-diacylglycerol. Fifth, CDP-diacylglycerol--glycerol-3-phosphate 3-phosphatidyltransferase synthesizes phosphatidylglycerophosphate (PGP). Sixth, phosphatidylglycerophosphatase and protein-tyrosine phosphatase dephosphorylates PGP to form phosphatidylglycerol (PG). Last, cardiolipin synthase catalyzes the synthesis of cardiolipin by transferring a phosphatidyl group from a second CDP-diacylglycerol to PG. It requires a divalent metal cation cofactor.

References:
PMID 16678169, PMID 21173190, PMID 22409430, PMID 16460752, PMID 24549054, PMID 7772607, PMID 14702039, PMID 17974005